blankName (saracardoso/Metabolic_Models): Folate metabolism
Organism: Homo sapiens
62 reactions and 18 genes.

reaction | equation | compartment | EC | gene rule | PMID
MAR03925 | dihydrobiopterin + H+ + NADH ⇌ NAD+ + tetrahydrobiopterin | cytosol | 1.5.1.34 | QDPR | 7317032
MAR04654 | folate + NADH ⇌ dihydrofolate + NAD+ | cytosol | 1.5.1.3 | DHFR2 or DHFR | 15153070, 1631094, 6882460
MAR04332 | dihydrofolate + H+ + NADH ⇌ NAD+ + THF | cytosol | 1.5.1.3 | DHFR2 or DHFR | 15153070, 1631094, 6882460
MAR03972 | formaldehyde + THF → 5,10-methylene-THF + H2O | cytosol | - | - | - Closed in the default model.
MAR04442 | 5,10-methenyl-THF + NADPH ⇌ 5,10-methylene-THF + NADP+ | cytosol | 1.5.1.5 | MTHFD1 | 12937168, 14597174, 15033905, 16171773, 23838, 3053686, 8218174
MAR04446 | 5,10-methylene-THF + 2 H+ + NADPH → 5-methyl-THF + NADP+ | cytosol | 1.5.1.20 | MTHFR | 7920641
MAR04448 | 5,10-methylene-THF + 2 H+ + NADH → 5-methyl-THF + NAD+ | cytosol | 1.5.1.20 | MTHFR | 1119805, 2383427 Closed in the default model.
MAR08144 | 5,10-methenyl-THF + NADH ⇌ 5,10-methylene-THF + NAD+ | cytosol | 1.5.1.5 | MTHFD1 | -
MAR04333 | dihydrofolate + H+ + NADPH ⇌ NADP+ + THF | cytosol | 1.5.1.3 | DHFR2 or DHFR | 15153070, 16171773, 1631094, 6882460, 962851
MAR04338 | ATP + formate + THF → 10-formyl-THF + ADP + Pi | cytosol | 3.5.4.9, 6.3.4.3 | MTHFD1 | 12024029, 16171773, 3053686
MAR04336 | 10-formyl-THF + H2O + NADP+ → CO2 + H+ + NADPH + THF | cytosol | 1.5.1.6 | ALDH1L2 or ALDH1L1 | 10204077, 12065246, 2733692, 3196754 Closed in the default model.
MAR08108 | 4 ATP + 4 glutamate + THF → 4 ADP + 4 H+ + pentaglutamyl-folate(THF) + 4 Pi | cytosol | 6.3.2.17 | FPGS | -
MAR08109 | ATP + glutamate + pentaglutamyl-folate(THF) → ADP + H+ + hexaglutamyl-folate(THF) + Pi | cytosol | 6.3.2.17 | FPGS | -
MAR08110 | ATP + glutamate + hexaglutamyl-folate(THF) → ADP + H+ + heptaglutamyl-folate(THF) + Pi | cytosol | 6.3.2.17 | FPGS | -
MAR04503 | 10-formyl-THF + H+ ⇌ 5,10-methenyl-THF + H2O | cytosol | 3.5.4.9 | MTHFD1 | 12937168, 16171773, 3053686
MAR03929 | 5,10-methenyl-THF + NH3 → 5-formiminotetrahydrofolate + H+ | cytosol | 4.3.1.4 | FTCD | 10673422, 10773664, 14697341, 15272307, 7050870 Closed in the default model.
MAR07908 | 10-formyl-THF + 4 ATP + 4 glutamate → 10-formyl-THF-glu(5) + 4 ADP + 4 H+ + 4 Pi | cytosol | 6.3.2.17 | FPGS | -
MAR07910 | 10-formyl-THF-glu(5) + ATP + glutamate → 10-formyl-THF-glu(6) + ADP + H+ + Pi | cytosol | 6.3.2.17 | FPGS | -
MAR07912 | 10-formyl-THF-glu(6) + ATP + glutamate → 10-formyl-THF-glu(7) + ADP + H+ + Pi | cytosol | 6.3.2.17 | FPGS | -
MAR04655 | folate + NADPH ⇌ dihydrofolate + NADP+ | cytosol | 1.5.1.3 | DHFR2 or DHFR | 15153070, 16171773, 1631094, 4396284, 6882460, 962851
MAR08105 | 4 ATP + dihydrofolate + 4 glutamate → 4 ADP + 4 H+ + pentaglutamyl-folate(DHF) + 4 Pi | cytosol | 6.3.2.17 | FPGS | -
MAR08106 | ATP + glutamate + pentaglutamyl-folate(DHF) → ADP + H+ + hexaglutamyl-folate(DHF) + Pi | cytosol | 6.3.2.17 | FPGS | -
MAR08107 | ATP + glutamate + hexaglutamyl-folate(DHF) → ADP + H+ + heptaglutamyl-folate(DHF) + Pi | cytosol | 6.3.2.17 | FPGS | -
MAR04656 | folate + NADPH → dihydrofolate + NADP+ | mitochondria | 1.5.1.3 | DHFR2 or DHFR | 15153070, 16171773, 1631094, 4396284, 6882460, 962851
MAR04335 | dihydrofolate + H+ + NADPH ⇌ NADP+ + THF | mitochondria | 1.5.1.3 | DHFR2 or DHFR | 15153070, 16171773, 1631094, 6882460, 962851
MAR03923 | glycine + NAD+ + THF → 5,10-methylene-THF + CO2 + H+ + NADH + NH3 | mitochondria | 1.8.1.4, 2.1.2.10 | DLD and GCSH and AMT and GLDC | 7916605
MAR04440 | 5,10-methenyl-THF + NADH ⇌ 5,10-methylene-THF + NAD+ | mitochondria | 1.5.1.15 | MTHFD2 or MTHFD2L | 12024029, 1392622, 16171773, 3258307, 8218174
MAR04444 | 5,10-methenyl-THF + NADPH ⇌ 5,10-methylene-THF + NADP+ | mitochondria | 1.5.1.5 | MTHFD2 or MTHFD1 or MTHFD1L | 12937168, 14597174, 15033905, 16171773, 23838, 3053686, 8218174
MAR04340 | ATP + formate + THF → 10-formyl-THF + ADP + Pi | mitochondria | 3.5.4.9, 6.3.4.3 | MTHFD2 or MTHFD1L or MTHFD2L | 12024029, 16171773, 3053686
MAR04505 | 10-formyl-THF + H+ ⇌ 5,10-methenyl-THF + H2O | mitochondria | 3.5.4.9 | MTHFD2 or MTHFD1L or MTHFD2L | 12937168, 16171773, 3053686
MAR04665 | 5,10-methenyl-THF + H2O → 5-formyl-THF + H+ | mitochondria | 2.1.2.10 | DLD and GCSH and AMT and GLDC | 7916605
MAR04666 | 5-formyl-THF + ATP → 5,10-methenyl-THF + ADP + Pi | mitochondria | 6.3.3.2 | MTHFS | 12207015, 12764149, 8522195
MAR07909 | 10-formyl-THF + 4 ATP + 4 glutamate → 10-formyl-THF-glu(5) + 4 ADP + 4 H+ + 4 Pi | mitochondria | 6.3.2.17 | FPGS | -
MAR07911 | 10-formyl-THF-glu(5) + ATP + glutamate → 10-formyl-THF-glu(6) + ADP + H+ + Pi | mitochondria | 6.3.2.17 | FPGS | -
MAR07913 | 10-formyl-THF-glu(6) + ATP + glutamate → 10-formyl-THF-glu(7) + ADP + H+ + Pi | mitochondria | 6.3.2.17 | FPGS | -
MAR08115 | 4 ATP + 4 glutamate + THF → 4 ADP + 4 H+ + pentaglutamyl-folate(THF) + 4 Pi | mitochondria | 6.3.2.17 | FPGS | -
MAR08116 | ATP + glutamate + pentaglutamyl-folate(THF) → ADP + H+ + hexaglutamyl-folate(THF) + Pi | mitochondria | 6.3.2.17 | FPGS | -
MAR08117 | ATP + glutamate + hexaglutamyl-folate(THF) → ADP + H+ + heptaglutamyl-folate(THF) + Pi | mitochondria | 6.3.2.17 | FPGS | -
MAR08112 | 4 ATP + dihydrofolate + 4 glutamate → 4 ADP + 4 H+ + pentaglutamyl-folate(DHF) + 4 Pi | mitochondria | 6.3.2.17 | FPGS | -
MAR08113 | ATP + glutamate + pentaglutamyl-folate(DHF) → ADP + H+ + hexaglutamyl-folate(DHF) + Pi | mitochondria | 6.3.2.17 | FPGS | -
MAR08114 | ATP + glutamate + hexaglutamyl-folate(DHF) → ADP + H+ + heptaglutamyl-folate(DHF) + Pi | mitochondria | 6.3.2.17 | FPGS | -
MAR09726 | 5-formyl-THF + glutamate → H+ + THF + N-formyl-L-glutamate | cytosol | 2.1.2.5 | FTCD | - Closed in the default model.
MAR07922 | 10-formyl-THF-glu(7) + H2O → 10-formyl-THF-glu(6) + glutamate | extracellular | 3.4.19.9 | GGH | -
MAR07921 | 10-formyl-THF-glu(6) + H2O → 10-formyl-THF-glu(5) + glutamate | extracellular | 3.4.19.9 | GGH | -
MAR07920 | 10-formyl-THF-glu(5) + 4 H2O → 10-formyl-THF + 4 glutamate | extracellular | 3.4.19.9 | GGH | -
MAR07925 | 10-formyl-THF-glu(7) + H2O → 10-formyl-THF-glu(6) + glutamate | lysosome | 3.4.19.9 | GGH | -
MAR07919 | 10-formyl-THF-glu(6) + H2O → 10-formyl-THF-glu(5) + glutamate | lysosome | 3.4.19.9 | GGH | -
MAR07916 | 10-formyl-THF-glu(5) + 4 H2O → 10-formyl-THF + 4 glutamate | lysosome | 3.4.19.9 | GGH | -
MAR08139 | H2O + heptaglutamyl-folate(DHF) → glutamate + hexaglutamyl-folate(DHF) | extracellular | 3.4.19.9 | GGH | -
MAR08135 | H2O + hexaglutamyl-folate(DHF) → glutamate + pentaglutamyl-folate(DHF) | extracellular | 3.4.19.9 | GGH | -
MAR08129 | 4 H2O + pentaglutamyl-folate(DHF) → dihydrofolate + 4 glutamate | extracellular | 3.4.19.9 | GGH | -
MAR08140 | H2O + heptaglutamyl-folate(DHF) → glutamate + hexaglutamyl-folate(DHF) | lysosome | 3.4.19.9 | GGH | -
MAR08136 | H2O + hexaglutamyl-folate(DHF) → glutamate + pentaglutamyl-folate(DHF) | lysosome | 3.4.19.9 | GGH | -
MAR08130 | 4 H2O + pentaglutamyl-folate(DHF) → dihydrofolate + 4 glutamate | lysosome | 3.4.19.9 | GGH | -
MAR08141 | H2O + heptaglutamyl-folate(THF) → glutamate + hexaglutamyl-folate(THF) | extracellular | 3.4.19.9 | GGH | -
MAR08137 | H2O + hexaglutamyl-folate(THF) → glutamate + pentaglutamyl-folate(THF) | extracellular | 3.4.19.9 | GGH | -
MAR08132 | 4 H2O + pentaglutamyl-folate(THF) → 4 glutamate + THF | extracellular | 3.4.19.9 | GGH | -
MAR08142 | H2O + heptaglutamyl-folate(THF) → glutamate + hexaglutamyl-folate(THF) | lysosome | 3.4.19.9 | GGH | -
MAR08138 | H2O + hexaglutamyl-folate(THF) → glutamate + pentaglutamyl-folate(THF) | lysosome | 3.4.19.9 | GGH | -
MAR08133 | 4 H2O + pentaglutamyl-folate(THF) → 4 glutamate + THF | lysosome | 3.4.19.9 | GGH | -
MAR08143 | 5-formyl-THF + ATP → 5,10-methenyl-THF + ADP + Pi | cytosol | 6.3.3.2 | MTHFS | -
MAR08758 | formate + NAD+ → CO2 + NADH | cytosol | 1.5.1.6 | ALDH1L2 or ALDH1L1 | - Closed in the default model.